One subsystem of P3_C11 (Mvgnu/glyclact), a genome-scale metabolic model of an organism or community that the file does not name: 4 reactions and 1 gene.
The model file names no subsystems; reactions are grouped by the subsystem or pathway that their identifiers have in BiGG, VMH, KEGG or MetaCyc, so a group may be only a fragment of its pathway.

- H2O + Xylan (4 backbone units, 1 glcur side chain) <=> D-Glucuronate + Xylotetraose in the cytosol. Alpha-glucuronidase, de-branching xylan, no gene assigned. MetaNetX MNXR100232.
- 3 H2O + Xylotetraose <=> 4 D-Xylose in the cytosol. Exo-xylosidase, encoded by FEBAMMCA_01984. MetaNetX MNXR105258.
- 2 H2O + Xylotriose <=> 3 D-Xylose in the cytosol. Exo-xylosidase, encoded by FEBAMMCA_01984. MetaNetX MNXR105259.
- H2O + Xylobiose <=> 2 D-Xylose in the cytosol. Exo-xylosidase, encoded by FEBAMMCA_01984. MetaNetX MNXR105260.

Subsystem: Xylan Metabolism